AGORA2 Helicobacter pylori GAM265BSii: Transport, periplasmatic
Organism: Helicobacter pylori GAM265BSii
213 reactions.
Reactions are grouped by the subsystem they have in other AGORA2 strains.

reaction | equation | compartment | EC | gene rule | PMID
7-Aminoclonazepam diffusion extracellular to periplasm | 7-Aminoclonazepam [extracellular] <=> 7-Aminoclonazepam [periplasm] | several | - | - | -
7-Aminoclonazepam transport, reversible, hypothetical reaction, periplasmatic | 7-Aminoclonazepam [periplasm] <=> 7-Aminoclonazepam [cytoplasm] | several | - | - | -
acetoacetate diffusion extracellular to periplasm | Acetoacetate [extracellular] <=> Acetoacetate [periplasm] | several | - | - | -
Acetoacetate Transport via Proton Symport, periplasmatic | Acetoacetate [periplasm] + H+ [periplasm] <=> Acetoacetate [cytoplasm] + H+ [cytoplasm] | several | - | - | -
acetate diffusion extracellular to periplasm | Acetate [extracellular] <=> Acetate [periplasm] | several | - | - | -
acetate transporter, periplasmatic | Acetate [periplasm] <=> Acetate [cytoplasm] | several | - | - | -
Adenosylcobalamin diffusion extracellular to periplasm | Adenosylcobalamin [extracellular] <=> Adenosylcobalamin [periplasm] | several | - | - | -
Adenosylcobalamin transport via ABC system, periplasmatic | Adenosylcobalamin [periplasm] + ATP [cytoplasm] + H2O [cytoplasm] => Adenosylcobalamin [cytoplasm] + ADP [cytoplasm] + H+ [cytoplasm] + phosphate [cytoplasm] | several | - | - | -
2-Oxoglutarate diffusion extracellular to periplasm | 2-Oxoglutarate [extracellular] <=> 2-Oxoglutarate [periplasm] | several | - | - | -
2-oxoglutarate reversible transport via symport, periplasmatic | 2-Oxoglutarate [periplasm] + H+ [periplasm] <=> 2-Oxoglutarate [cytoplasm] + H+ [cytoplasm] | several | - | - | -
L-alanyl-L-aspartate diffusion extracellular to periplasm | L-alanyl-L-aspartate [extracellular] <=> L-alanyl-L-aspartate [periplasm] | several | - | - | -
L-alanyl-L-aspartate transport via ABC system, periplasmatic | L-alanyl-L-aspartate [periplasm] + ATP [cytoplasm] + H2O [cytoplasm] => ADP [cytoplasm] + L-alanyl-L-aspartate [cytoplasm] + H+ [cytoplasm] + phosphate [cytoplasm] | several | - | - | -
L-alanyl-L-glutamine diffusion extracellular to periplasm | L-alanyl-L-glutamine [extracellular] <=> L-alanyl-L-glutamine [periplasm] | several | - | - | -
L-alanyl-L-glutamine transport via ABC system, periplasmatic | L-alanyl-L-glutamine [periplasm] + ATP [cytoplasm] + H2O [cytoplasm] => ADP [cytoplasm] + L-alanyl-L-glutamine [cytoplasm] + H+ [cytoplasm] + phosphate [cytoplasm] | several | - | - | -
L-alanyl-L-glutamate diffusion extracellular to periplasm | L-alanyl-L-glutamate [extracellular] <=> L-alanyl-L-glutamate [periplasm] | several | - | - | -
L-alanyl-L-glutamate transport via ABC system, periplasmatic | L-alanyl-L-glutamate [periplasm] + ATP [cytoplasm] + H2O [cytoplasm] => ADP [cytoplasm] + L-alanyl-L-glutamate [cytoplasm] + H+ [cytoplasm] + phosphate [cytoplasm] | several | - | - | -
L-alanylglycine diffusion extracellular to periplasm | L-alanylglycine [extracellular] <=> L-alanylglycine [periplasm] | several | - | - | -
L-alanylglycine transport via ABC system, periplasmatic | L-alanylglycine [periplasm] + ATP [cytoplasm] + H2O [cytoplasm] => ADP [cytoplasm] + L-alanylglycine [cytoplasm] + H+ [cytoplasm] + phosphate [cytoplasm] | several | - | - | -
L-alanyl-L-histidine diffusion extracellular to periplasm | L-alanyl-L-histidine [extracellular] <=> L-alanyl-L-histidine [periplasm] | several | - | - | -
L-alanyl-L-histidine transport via ABC system, periplasmatic | L-alanyl-L-histidine [periplasm] + ATP [cytoplasm] + H2O [cytoplasm] => ADP [cytoplasm] + L-alanyl-L-histidine [cytoplasm] + H+ [cytoplasm] + phosphate [cytoplasm] | several | - | - | -
L-alanyl-L-leucine diffusion extracellular to periplasm | L-alanyl-L-leucine [extracellular] <=> L-alanyl-L-leucine [periplasm] | several | - | - | -
L-alanyl-L-leucine transport via ABC system, periplasmatic | L-alanyl-L-leucine [periplasm] + ATP [cytoplasm] + H2O [cytoplasm] => ADP [cytoplasm] + L-alanyl-L-leucine [cytoplasm] + H+ [cytoplasm] + phosphate [cytoplasm] | several | - | - | -
L-alanyl-L-threonine diffusion extracellular to periplasm | L-alanyl-L-threonine [extracellular] <=> L-alanyl-L-threonine [periplasm] | several | - | - | -
L-alanyl-L-threonine transport via ABC system, periplasmatic | L-alanyl-L-threonine [periplasm] + ATP [cytoplasm] + H2O [cytoplasm] => ADP [cytoplasm] + L-alanyl-L-threonine [cytoplasm] + H+ [cytoplasm] + phosphate [cytoplasm] | several | - | - | -
L-alanine diffusion extracellular to periplasm | L-alanine [extracellular] <=> L-alanine [periplasm] | several | - | - | -
L-Alanine Reversible Transport via Proton Symport, periplasmatic | L-alanine [periplasm] + H+ [periplasm] <=> L-alanine [cytoplasm] + H+ [cytoplasm] | several | - | - | -
7-Amino Nitrozepam diffusion extracellular to periplasm | 7-Amino Nitrozepam [extracellular] <=> 7-Amino Nitrozepam [periplasm] | several | - | - | -
7-Amino Nitrozepam transport, reversible, hypothetical reaction, periplasmatic | 7-Amino Nitrozepam [periplasm] <=> 7-Amino Nitrozepam [cytoplasm] | several | - | - | -
L-arginine diffusion extracellular to periplasm | L-arginine [extracellular] <=> L-arginine [periplasm] | several | - | - | -
L arginine transport in via proton symport, periplasmatic | L-arginine [periplasm] + H+ [periplasm] => L-arginine [cytoplasm] + H+ [cytoplasm] | several | - | - | -
L-asparagine diffusion extracellular to periplasm | L-asparagine [extracellular] <=> L-asparagine [periplasm] | several | - | - | -
L-asparagine reversible transport via proton symport, periplasmatic | L-asparagine [periplasm] + H+ [periplasm] <=> L-asparagine [cytoplasm] + H+ [cytoplasm] | several | - | - | -
L-aspartate diffusion extracellular to periplasm | L-aspartate [extracellular] <=> L-aspartate [periplasm] | several | - | - | -
L-aspartate reversible transport via proton symport, periplasmatic | L-aspartate [periplasm] + H+ [periplasm] <=> L-aspartate [cytoplasm] + H+ [cytoplasm] | several | - | - | -
Biotin diffusion extracellular to periplasm | Biotin [extracellular] <=> Biotin [periplasm] | several | - | - | -
butyrate diffusion extracellular to periplasm | Butyrate [extracellular] <=> Butyrate [periplasm] | several | - | - | -
Butyrate Transport via Proton Symport, Reversible, periplasmatic | Butyrate [periplasm] + H+ [periplasm] <=> Butyrate [cytoplasm] + H+ [cytoplasm] | several | - | - | -
Benzamide transport via proton symport, periplasm | Benzamide [periplasm] + H+ [periplasm] <=> Benzamide [cytoplasm] + H+ [cytoplasm] | several | - | - | -
beta-glucuronidase reaction product export Benzoate, periplasmatic | benzoate [cytoplasm] => benzoate [periplasm] | several | - | - | -
benzoate diffusion extracellular to periplasm | benzoate [extracellular] <=> benzoate [periplasm] | several | - | - | -
chenodeoxycholate diffusion extracellular to periplasm | chenodeoxycholate [extracellular] <=> chenodeoxycholate [periplasm] | several | - | - | -
calcium(2+) diffusion extracellular to periplasm | calcium(2+) [extracellular] <=> calcium(2+) [periplasm] | several | 3.6.3.8 | - | -
Calcium transport via proton antiport, irreversible, periplasmatic | calcium(2+) [periplasm] + H+ [cytoplasm] => calcium(2+) [cytoplasm] + H+ [periplasm] | several | - | - | -
L-cysteinylglycine diffusion extracellular to periplasm | L-cysteinylglycine [extracellular] <=> L-cysteinylglycine [periplasm] | several | - | - | -
L-cysteinylglycine transport via ABC system, periplasmatic | ATP [cytoplasm] + L-cysteinylglycine [periplasm] + H2O [cytoplasm] => ADP [cytoplasm] + L-cysteinylglycine [cytoplasm] + H+ [cytoplasm] + phosphate [cytoplasm] | several | - | - | -
Chloramphenicol diffusion extracellular to periplasm | Chloramphenicol [extracellular] <=> Chloramphenicol [periplasm] | several | - | - | -
Chloramphenicol transport, reversible, hypothetical reaction, periplasmatic | Chloramphenicol [periplasm] <=> Chloramphenicol [cytoplasm] | several | - | - | -
Cholate diffusion extracellular to periplasm | Cholate [extracellular] <=> Cholate [periplasm] | several | - | - | -
Chloride diffusion extracellular to periplasm | Chloride [extracellular] <=> Chloride [periplasm] | several | - | - | -
Major Facilitator(MFS) TCDB:2.A.1.14.6, periplasmatic | Chloride [periplasm] <=> Chloride [cytoplasm] | several | - | - | -
carbon dioxide diffusion extracellular to periplasm | CO2 [extracellular] <=> CO2 [periplasm] | several | - | - | -
CO2 Transporter via Diffusion, periplasmatic | CO2 [periplasm] <=> CO2 [cytoplasm] | several | - | - | -
Co2+ diffusion extracellular to periplasm | Co2+ [extracellular] <=> Co2+ [periplasm] | several | - | - | -
cobalt transport in/out via permease (no H+), periplasmatic | Co2+ [cytoplasm] <=> Co2+ [periplasm] | several | - | - | -
Cu2+ diffusion extracellular to periplasm | Cu2+ [extracellular] <=> Cu2+ [periplasm] | several | - | - | -
Copper transport via ABC system, periplasmatic | ATP [cytoplasm] + Cu2+ [periplasm] + H2O [cytoplasm] => ADP [cytoplasm] + Cu2+ [cytoplasm] + H+ [cytoplasm] + phosphate [cytoplasm] | several | - | - | -
L-cysteine diffusion extracellular to periplasm | L-cysteine [extracellular] <=> L-cysteine [periplasm] | several | - | - | -
L-cysteine reversible transport via proton symport, periplasmatic | L-cysteine [periplasm] + H+ [periplasm] <=> L-cysteine [cytoplasm] + H+ [cytoplasm] | several | - | - | -
Clonazepam diffusion extracellular to periplasm | Clonazepam [extracellular] <=> Clonazepam [periplasm] | several | - | - | -
Clonazepam transport, reversible, hypothetical reaction, periplasmatic | Clonazepam [periplasm] <=> Clonazepam [cytoplasm] | several | - | - | -
deoxycholic acid diffusion extracellular to periplasm | deoxycholic acid [extracellular] <=> deoxycholic acid [periplasm] | several | - | - | -
glycochenodeoxycholate diffusion extracellular to periplasm | glycochenodeoxycholate [extracellular] <=> glycochenodeoxycholate [periplasm] | several | - | - | -
Fe2+ diffusion extracellular to periplasm | Fe2+ [extracellular] <=> Fe2+ [periplasm] | several | - | - | -
iron (II) transport via ABC system, periplasmatic | ATP [cytoplasm] + Fe2+ [periplasm] + H2O [cytoplasm] => ADP [cytoplasm] + Fe2+ [cytoplasm] + H+ [cytoplasm] + phosphate [cytoplasm] | several | - | - | -
Fe3+ diffusion extracellular to periplasm | Fe3+ [extracellular] <=> Fe3+ [periplasm] | several | - | - | -
iron (III) transport via ABC system, periplasmatic | ATP [cytoplasm] + Fe3+ [periplasm] + H2O [cytoplasm] => ADP [cytoplasm] + Fe3+ [cytoplasm] + H+ [cytoplasm] + phosphate [cytoplasm] | several | 3.6.3.30 | - | -
Folate diffusion extracellular to periplasm | Folate [extracellular] <=> Folate [periplasm] | several | - | - | -
FOLt, periplasmatic | Folate [periplasm] + H+ [periplasm] <=> Folate [cytoplasm] + H+ [cytoplasm] | several | - | - | -
Fumarate diffusion extracellular to periplasm | Fumarate [extracellular] <=> Fumarate [periplasm] | several | - | - | -
fumarate reversible transport via symport, periplasmatic | Fumarate [periplasm] + H+ [periplasm] <=> Fumarate [cytoplasm] + H+ [cytoplasm] | several | - | - | -
D-Galactose diffusion extracellular to periplasm | D-Galactose [extracellular] <=> D-Galactose [periplasm] | several | - | - | -
D-Galactose Transport via Proton Symport, periplasmatic | D-Galactose [periplasm] + 2 H+ [periplasm] <=> D-Galactose [cytoplasm] + 2 H+ [cytoplasm] | several | - | - | -
Glycocholate diffusion extracellular to periplasm | glycocholate [extracellular] <=> glycocholate [periplasm] | several | - | - | -
D-gluconate diffusion extracellular to periplasm | D-gluconate [extracellular] <=> D-gluconate [periplasm] | several | - | - | -
D-gluconate transport via proton symport, reversible, periplasmatic | D-gluconate [periplasm] + H+ [periplasm] <=> D-gluconate [cytoplasm] + H+ [cytoplasm] | several | - | - | -
D-glucose diffusion extracellular to periplasm | D-glucose [extracellular] <=> D-glucose [periplasm] | several | - | - | -
D-glucose transport in via proton symport, periplasmatic | D-glucose [periplasm] + H+ [periplasm] => D-glucose [cytoplasm] + H+ [cytoplasm] | several | - | - | -
L-glutamine diffusion extracellular to periplasm | L-glutamine [extracellular] <=> L-glutamine [periplasm] | several | - | - | -
L-glutamate diffusion extracellular to periplasm | L-glutamate [extracellular] <=> L-glutamate [periplasm] | several | - | - | -
Na+/glutamate symport (reversible), periplasmatic | L-glutamate [periplasm] + Sodium [periplasm] <=> L-glutamate [cytoplasm] + Sodium [cytoplasm] | several | - | - | -
Glycyl-L-asparagine diffusion extracellular to periplasm | Glycyl-L-asparagine [extracellular] <=> Glycyl-L-asparagine [periplasm] | several | - | - | -
Glycyl-L-asparagine transport via ABC system, periplasmatic | ATP [cytoplasm] + Glycyl-L-asparagine [periplasm] + H2O [cytoplasm] => ADP [cytoplasm] + Glycyl-L-asparagine [cytoplasm] + H+ [cytoplasm] + phosphate [cytoplasm] | several | - | - | -
Glycyl-L-aspartate diffusion extracellular to periplasm | Glycyl-L-aspartate [extracellular] <=> Glycyl-L-aspartate [periplasm] | several | - | - | -
Glycyl-L-aspartate transport via ABC system, periplasmatic | ATP [cytoplasm] + Glycyl-L-aspartate [periplasm] + H2O [cytoplasm] => ADP [cytoplasm] + Glycyl-L-aspartate [cytoplasm] + H+ [cytoplasm] + phosphate [cytoplasm] | several | - | - | -
glycine betaine diffusion extracellular to periplasm | glycine betaine [extracellular] <=> glycine betaine [periplasm] | several | - | - | -
Glycine betaine transport via ABC system, periplasmatic | ATP [cytoplasm] + glycine betaine [periplasm] + H2O [cytoplasm] => ADP [cytoplasm] + glycine betaine [cytoplasm] + H+ [cytoplasm] + phosphate [cytoplasm] | several | - | - | -
Gly-Cys diffusion extracellular to periplasm | Gly-Cys [extracellular] <=> Gly-Cys [periplasm] | several | - | - | -
Gly-Cys ABC transporter, periplasmatic | ATP [cytoplasm] + Gly-Cys [periplasm] + H2O [cytoplasm] => ADP [cytoplasm] + Gly-Cys [cytoplasm] + H+ [cytoplasm] + phosphate [cytoplasm] | several | - | - | -
Glycerol diffusion extracellular to periplasm | Glycerol [extracellular] <=> Glycerol [periplasm] | several | - | - | -
Glycerol Transport via Channel, periplasmatic | Glycerol [cytoplasm] <=> Glycerol [periplasm] | several | - | - | -
Glycyl-L-glutamine diffusion extracellular to periplasm | Glycyl-L-glutamine [extracellular] <=> Glycyl-L-glutamine [periplasm] | several | - | - | -
Glycyl-L-glutamine transport via ABC system, periplasmatic | ATP [cytoplasm] + Glycyl-L-glutamine [periplasm] + H2O [cytoplasm] => ADP [cytoplasm] + Glycyl-L-glutamine [cytoplasm] + H+ [cytoplasm] + phosphate [cytoplasm] | several | - | - | -
Glycyl-L-glutamate diffusion extracellular to periplasm | Glycyl-L-glutamate [extracellular] <=> Glycyl-L-glutamate [periplasm] | several | - | - | -
Glycyl-L-glutamate transport via ABC system, periplasmatic | ATP [cytoplasm] + Glycyl-L-glutamate [periplasm] + H2O [cytoplasm] => ADP [cytoplasm] + Glycyl-L-glutamate [cytoplasm] + H+ [cytoplasm] + phosphate [cytoplasm] | several | - | - | -
Glycylleucine diffusion extracellular to periplasm | Glycylleucine [extracellular] <=> Glycylleucine [periplasm] | several | - | - | -
Transport of Glycylleucine by the Apical Pept1 Amino Acid Transporters, periplasmatic | Glycylleucine [periplasm] + H+ [periplasm] => Glycylleucine [cytoplasm] + H+ [cytoplasm] | several | - | - | -
Glycyl-L-methionine diffusion extracellular to periplasm | Glycyl-L-methionine [extracellular] <=> Glycyl-L-methionine [periplasm] | several | - | - | -
Glycyl-L-methionine transport via ABC system, periplasmatic | ATP [cytoplasm] + Glycyl-L-methionine [periplasm] + H2O [cytoplasm] => ADP [cytoplasm] + Glycyl-L-methionine [cytoplasm] + H+ [cytoplasm] + phosphate [cytoplasm] | several | - | - | -
Glycylphenylalanine diffusion extracellular to periplasm | Glycylphenylalanine [extracellular] <=> Glycylphenylalanine [periplasm] | several | - | - | -
Glycyl-L-phenylalanine transport via ABC system, periplasmatic | ATP [cytoplasm] + Glycylphenylalanine [periplasm] + H2O [cytoplasm] => ADP [cytoplasm] + Glycylphenylalanine [cytoplasm] + H+ [cytoplasm] + phosphate [cytoplasm] | several | - | - | -
Glycylproline diffusion extracellular to periplasm | Glycylproline [extracellular] <=> Glycylproline [periplasm] | several | - | - | -
Glycyl-L-proline transport via ABC system, periplasmatic | ATP [cytoplasm] + Glycylproline [periplasm] + H2O [cytoplasm] => ADP [cytoplasm] + Glycylproline [cytoplasm] + H+ [cytoplasm] + phosphate [cytoplasm] | several | - | - | -
Glycyl-L-tyrosine diffusion extracellular to periplasm | Glycyl-L-tyrosine [extracellular] <=> Glycyl-L-tyrosine [periplasm] | several | - | - | -
Glycyl-L-tyrosine transport via ABC system, periplasmatic | ATP [cytoplasm] + Glycyl-L-tyrosine [periplasm] + H2O [cytoplasm] => ADP [cytoplasm] + Glycyl-L-tyrosine [cytoplasm] + H+ [cytoplasm] + phosphate [cytoplasm] | several | - | - | -
Glycine diffusion extracellular to periplasm | Glycine [extracellular] <=> Glycine [periplasm] | several | - | - | -
Water diffusion extracellular to periplasm | H2O [extracellular] <=> H2O [periplasm] | several | - | - | -
H2O Transport via Diffusion, periplasmatic | H2O [periplasm] <=> H2O [cytoplasm] | several | - | - | -
Hydrogen sulfide diffusion extracellular to periplasm | Hydrogen sulfide [extracellular] <=> Hydrogen sulfide [periplasm] | several | - | - | -
h2s transport (diffusion), periplasmatic | Hydrogen sulfide [periplasm] <=> Hydrogen sulfide [cytoplasm] | several | - | - | -
L-histidine diffusion extracellular to periplasm | L-histidine [extracellular] <=> L-histidine [periplasm] | several | - | - | -
L-histidine reversible transport via proton symport, periplasmatic | H+ [periplasm] + L-histidine [periplasm] <=> H+ [cytoplasm] + L-histidine [cytoplasm] | several | - | - | -
Hypoxanthine diffusion extracellular to periplasm | Hypoxanthine [extracellular] <=> Hypoxanthine [periplasm] | several | - | - | -
Hypoxanthine Transport, periplasmatic | Hypoxanthine [periplasm] <=> Hypoxanthine [cytoplasm] | several | - | - | -
proton diffusion extracellular to periplasm | H+ [extracellular] <=> H+ [periplasm] | several | - | - | -
L-isoleucine diffusion extracellular to periplasm | L-isoleucine [extracellular] <=> L-isoleucine [periplasm] | several | - | - | -
L-isoleucine reversible transport via proton symport, periplasmatic | H+ [periplasm] + L-isoleucine [periplasm] <=> H+ [cytoplasm] + L-isoleucine [cytoplasm] | several | - | - | -
potassium diffusion extracellular to periplasm | potassium [extracellular] <=> potassium [periplasm] | several | - | - | -
potassium transport via uniport reversible (facilitated diffusion), periplasmatic | potassium [periplasm] <=> potassium [cytoplasm] | several | - | - | -
ZN2t4, periplasmatic | H+ [periplasm] + potassium [periplasm] + Zinc [cytoplasm] <=> H+ [cytoplasm] + potassium [cytoplasm] + Zinc [periplasm] | several | - | - | -
Zinc diffusion extracellular to periplasm | Zinc [extracellular] <=> Zinc [periplasm] | several | - | - | -
L-lactate diffusion extracellular to periplasm | L-lactate [extracellular] <=> L-lactate [periplasm] | several | - | - | -
L-Lactate Reversible Transport via Proton Symport, periplasmatic | H+ [periplasm] + L-lactate [periplasm] <=> H+ [cytoplasm] + L-lactate [cytoplasm] | several | - | - | -
L-leucine diffusion extracellular to periplasm | L-leucine [extracellular] <=> L-leucine [periplasm] | several | - | - | -
L-leucine reversible transport via proton symport, periplasmatic | H+ [periplasm] + L-leucine [periplasm] <=> H+ [cytoplasm] + L-leucine [cytoplasm] | several | - | - | -
L-lysine diffusion extracellular to periplasm | L-lysine [extracellular] <=> L-lysine [periplasm] | several | - | - | -
L-lysine transport out via proton antiport (cytoplasm to extracellular), periplasmatic | H+ [periplasm] + L-lysine [cytoplasm] => H+ [cytoplasm] + L-lysine [periplasm] | several | - | - | -
Glycodeoxycholic Acid diffusion extracellular to periplasm | Glycodeoxycholic Acid [extracellular] <=> Glycodeoxycholic Acid [periplasm] | several | - | - | -
(S)-malate(2-) diffusion extracellular to periplasm | L-malate [extracellular] <=> L-malate [periplasm] | several | - | - | -
na1[c]/malate symporter, periplasmatic | L-malate [periplasm] + Sodium [periplasm] <=> L-malate [cytoplasm] + Sodium [cytoplasm] | several | - | - | -
L-malate reversible transport via proton symport, periplasmatic | H+ [periplasm] + L-malate [periplasm] <=> H+ [cytoplasm] + L-malate [cytoplasm] | several | - | - | -
L-methionyl-L-alanine diffusion extracellular to periplasm | L-methionyl-L-alanine [extracellular] <=> L-methionyl-L-alanine [periplasm] | several | - | - | -
L-methionyl-L-alanine transport via ABC system, periplasmatic | ATP [cytoplasm] + H2O [cytoplasm] + L-methionyl-L-alanine [periplasm] => ADP [cytoplasm] + H+ [cytoplasm] + L-methionyl-L-alanine [cytoplasm] + phosphate [cytoplasm] | several | - | - | -
L-methionine-R-sulfoxide diffusion extracellular to periplasm | L-methionine-R-sulfoxide [extracellular] <=> L-methionine-R-sulfoxide [periplasm] | several | - | - | -
L-methionine R-oxide transport via ABC system, periplasmatic | ATP [cytoplasm] + H2O [cytoplasm] + L-methionine-R-sulfoxide [periplasm] => ADP [cytoplasm] + H+ [cytoplasm] + L-methionine-R-sulfoxide [cytoplasm] + phosphate [cytoplasm] | several | - | - | -
L-Methionine Sulfoxide diffusion extracellular to periplasm | L-Methionine Sulfoxide [extracellular] <=> L-Methionine Sulfoxide [periplasm] | several | - | - | -
L-methionine S-oxide transport via ABC system, periplasmatic | ATP [cytoplasm] + H2O [cytoplasm] + L-Methionine Sulfoxide [periplasm] => ADP [cytoplasm] + H+ [cytoplasm] + L-Methionine Sulfoxide [cytoplasm] + phosphate [cytoplasm] | several | - | - | -
D-Methionine diffusion extracellular to periplasm | D-Methionine [extracellular] <=> D-Methionine [periplasm] | several | - | - | -
D-methionine transport via ABC system, periplasmatic | ATP [cytoplasm] + H2O [cytoplasm] + D-Methionine [periplasm] => ADP [cytoplasm] + H+ [cytoplasm] + D-Methionine [cytoplasm] + phosphate [cytoplasm] | several | - | - | -
L-methionine diffusion extracellular to periplasm | L-methionine [extracellular] <=> L-methionine [periplasm] | several | - | - | -
L-methionine transport via ABC system, periplasmatic | ATP [cytoplasm] + H2O [cytoplasm] + L-methionine [periplasm] => ADP [cytoplasm] + H+ [cytoplasm] + L-methionine [cytoplasm] + phosphate [cytoplasm] | several | - | - | -
magnesium diffusion extracellular to periplasm | magnesium [extracellular] <=> magnesium [periplasm] | several | - | - | -
magnesium transport via ABC system, periplasmatic | ATP [cytoplasm] + H2O [cytoplasm] + magnesium [periplasm] => ADP [cytoplasm] + H+ [cytoplasm] + magnesium [cytoplasm] + phosphate [cytoplasm] | several | - | - | -
magnesium transport in/out via permease (no H+), periplasmatic | magnesium [cytoplasm] <=> magnesium [periplasm] | several | - | - | -
Menaquinone Secretion/ Uptake (Menaquinone 8), periplasmatic | Menaquinone 8 [cytoplasm] <=> Menaquinone 8 [periplasm] | several | - | - | -
Menaquinone 8 diffusion extracellular to periplasm | Menaquinone 8 [extracellular] <=> Menaquinone 8 [periplasm] | several | - | - | -
Mn2+ diffusion extracellular to periplasm | Mn2+ [extracellular] <=> Mn2+ [periplasm] | several | - | - | -
manganese transport in via proton symport, periplasmatic | H+ [periplasm] + Mn2+ [periplasm] => H+ [cytoplasm] + Mn2+ [cytoplasm] | several | - | - | -
Sodium diffusion extracellular to periplasm | Sodium [extracellular] <=> Sodium [periplasm] | several | - | - | -
Nicotinic acid transport by proton symport reversible, periplasmatic | H+ [cytoplasm] + Nicotinate [cytoplasm] <=> H+ [periplasm] + Nicotinate [periplasm] | several | - | - | -
Nicotinate diffusion extracellular to periplasm | Nicotinate [extracellular] <=> Nicotinate [periplasm] | several | - | - | -
nark, periplasmatic | Nitrite [cytoplasm] => Nitrite [periplasm] | several | - | - | -
Nitrite diffusion extracellular to periplasm | Nitrite [extracellular] <=> Nitrite [periplasm] | several | - | - | -
sodium transport out via proton antiport, periplasmatic | H+ [periplasm] + Sodium [cytoplasm] => H+ [cytoplasm] + Sodium [periplasm] | several | - | - | -
Nicotinamide transport by proton symport reversible, periplasmatic | H+ [cytoplasm] + Nicotinamide [cytoplasm] <=> H+ [periplasm] + Nicotinamide [periplasm] | several | - | - | -
Nicotinamide diffusion extracellular to periplasm | Nicotinamide [extracellular] <=> Nicotinamide [periplasm] | several | - | - | -
Nitrosochloramphenicol diffusion extracellular to periplasm | Nitrosochloramphenicol [extracellular] <=> Nitrosochloramphenicol [periplasm] | several | - | - | -
Nitrosochloramphenicol transport, reversible, hypothetical reaction, periplasmatic | Nitrosochloramphenicol [periplasm] <=> Nitrosochloramphenicol [cytoplasm] | several | - | - | -
Transport of Ammonium ion, periplasmatic | Ammonium [periplasm] <=> Ammonium [cytoplasm] | several | - | - | -
Ammonium diffusion extracellular to periplasm | Ammonium [extracellular] <=> Ammonium [periplasm] | several | - | - | -
nickel diffusion extracellular to periplasm | nickel [extracellular] <=> nickel [periplasm] | several | - | - | -
nickel transport via ABC system, periplasmatic | ATP [cytoplasm] + H2O [cytoplasm] + nickel [periplasm] => ADP [cytoplasm] + H+ [cytoplasm] + nickel [cytoplasm] + phosphate [cytoplasm] | several | - | - | -
Nitrazepam, Benzalin, Neozepam diffusion extracellular to periplasm | Nitrazepam, Benzalin, Neozepam [extracellular] <=> Nitrazepam, Benzalin, Neozepam [periplasm] | several | - | - | -
Nitrazepam transport, reversible, hypothetical reaction, periplasmatic | Nitrazepam, Benzalin, Neozepam [periplasm] <=> Nitrazepam, Benzalin, Neozepam [cytoplasm] | several | - | - | -
O2 transport in via diffusion, periplasmatic | O2 [periplasm] => O2 [cytoplasm] | several | - | - | -
O2 diffusion extracellular to periplasm | O2 [extracellular] <=> O2 [periplasm] | several | - | - | -
Protoheme diffusion extracellular to periplasm | Protoheme [extracellular] <=> Protoheme [periplasm] | several | - | - | -
Heme transport via ABC system, periplasmatic | ATP [cytoplasm] + H2O [cytoplasm] + Protoheme [periplasm] => ADP [cytoplasm] + H+ [cytoplasm] + Protoheme [cytoplasm] + phosphate [cytoplasm] | several | - | - | -
L-phenylalanine diffusion extracellular to periplasm | L-phenylalanine [extracellular] <=> L-phenylalanine [periplasm] | several | - | - | -
L-phenylalanine reversible transport via proton symport, periplasmatic | H+ [periplasm] + L-phenylalanine [periplasm] <=> H+ [cytoplasm] + L-phenylalanine [cytoplasm] | several | - | - | -
Pimelate diffusion extracellular to periplasm | Pimelate [extracellular] <=> Pimelate [periplasm] | several | - | - | -
pimelate transport via diffusion, reversible, periplasmatic | Pimelate [periplasm] <=> Pimelate [cytoplasm] | several | - | - | -
Transport of Orthophosphate, periplasmatic | H+ [periplasm] + phosphate [periplasm] <=> H+ [cytoplasm] + phosphate [cytoplasm] | several | - | - | -
hydrogenphosphate diffusion extracellular to periplasm | phosphate [extracellular] <=> phosphate [periplasm] | several | - | - | -
(R)-Pantothenate diffusion extracellular to periplasm | (R)-Pantothenate [extracellular] <=> (R)-Pantothenate [periplasm] | several | - | - | -
Pantothenate sodium symporter, periplasmatic | Sodium [periplasm] + (R)-Pantothenate [periplasm] => Sodium [cytoplasm] + (R)-Pantothenate [cytoplasm] | several | - | - | -
Diphosphate export via proton symport, periplasmatic | H+ [cytoplasm] + Diphosphate [cytoplasm] => H+ [periplasm] + Diphosphate [periplasm] | several | - | - | -
Diphosphate diffusion extracellular to periplasm | Diphosphate [extracellular] <=> Diphosphate [periplasm] | several | - | - | -
L-proline diffusion extracellular to periplasm | L-proline [extracellular] <=> L-proline [periplasm] | several | - | - | -
Transport of Proline via Pat4, periplasmatic | L-proline [periplasm] <=> L-proline [cytoplasm] | several | - | - | -
L-proline transport via ABC system, periplasmatic | ATP [cytoplasm] + H2O [cytoplasm] + L-proline [periplasm] => ADP [cytoplasm] + H+ [cytoplasm] + phosphate [cytoplasm] + L-proline [cytoplasm] | several | - | - | -
L proline transport in via proton symport, periplasmatic | H+ [periplasm] + L-proline [periplasm] => H+ [cytoplasm] + L-proline [cytoplasm] | several | - | - | -
Na+/Proline-L Symporter, periplasmatic | Sodium [periplasm] + L-proline [periplasm] => Sodium [cytoplasm] + L-proline [cytoplasm] | several | - | - | -
Putrescine diffusion extracellular to periplasm | Putrescine [extracellular] <=> Putrescine [periplasm] | several | - | - | -
putrescine transport in via proton symport, periplasmatic | H+ [periplasm] + Putrescine [periplasm] => H+ [cytoplasm] + Putrescine [cytoplasm] | several | - | - | -
Pyridoxine diffusion extracellular to periplasm | Pyridoxine [extracellular] <=> Pyridoxine [periplasm] | several | - | - | -
Pyridoxine transport via ECF transporter, periplasmatic | ATP [cytoplasm] + H2O [cytoplasm] + Pyridoxine [periplasm] => ADP [cytoplasm] + H+ [cytoplasm] + phosphate [cytoplasm] + Pyridoxine [cytoplasm] | several | - | - | -
Pyridoxal diffusion extracellular to periplasm | Pyridoxal [extracellular] <=> Pyridoxal [periplasm] | several | - | - | -
Pyridoxal transport via ECF transporter, periplasmatic | ATP [cytoplasm] + H2O [cytoplasm] + Pyridoxal [periplasm] => ADP [cytoplasm] + H+ [cytoplasm] + phosphate [cytoplasm] + Pyridoxal [cytoplasm] | several | - | - | -
pyruvate diffusion extracellular to periplasm | Pyruvate [extracellular] <=> Pyruvate [periplasm] | several | - | - | -
Transport of Pyruvate Reversible via Proton Symport, periplasmatic | H+ [periplasm] + Pyruvate [periplasm] <=> H+ [cytoplasm] + Pyruvate [cytoplasm] | several | - | - | -
Riboflavin diffusion extracellular to periplasm | Riboflavin [extracellular] <=> Riboflavin [periplasm] | several | - | - | -
riboflavin transport in via proton symport reversible, periplasmatic | H+ [periplasm] + Riboflavin [periplasm] <=> H+ [cytoplasm] + Riboflavin [cytoplasm] | several | - | - | -
L-serine diffusion extracellular to periplasm | L-serine [extracellular] <=> L-serine [periplasm] | several | - | - | -
Major Facilitator (Mfs) Tcdb:2.A.18.8.1, periplasmatic | H+ [periplasm] + L-serine [periplasm] => H+ [cytoplasm] + L-serine [cytoplasm] | several | - | - | -
Major Facilitator (Mfs) Tcdb:2.A.1.44.1, periplasmatic | L-serine [periplasm] <=> L-serine [cytoplasm] | several | - | - | -
sulfate diffusion extracellular to periplasm | sulfate [extracellular] <=> sulfate [periplasm] | several | - | - | -
sulfate transport in via proton symport, periplasmatic | H+ [periplasm] + sulfate [periplasm] <=> H+ [cytoplasm] + sulfate [cytoplasm] | several | - | - | -
Spermidine diffusion extracellular to periplasm | Spermidine [extracellular] <=> Spermidine [periplasm] | several | - | - | -
spermidine transport via ABC system, periplasmatic | ATP [cytoplasm] + H2O [cytoplasm] + Spermidine [periplasm] => ADP [cytoplasm] + H+ [cytoplasm] + phosphate [cytoplasm] + Spermidine [cytoplasm] | several | 3.6.3.31 | - | -
Succinate diffusion extracellular to periplasm | Succinate [extracellular] <=> Succinate [periplasm] | several | - | - | -
succinate transport via proton symport, periplasmatic | H+ [periplasm] + Succinate [periplasm] <=> H+ [cytoplasm] + Succinate [cytoplasm] | several | - | - | -
Taurine diffusion extracellular to periplasm | Taurine [extracellular] <=> Taurine [periplasm] | several | - | - | -
Taurocholate diffusion extracellular to periplasm | taurocholate [extracellular] <=> taurocholate [periplasm] | several | - | - | -
taurochenodeoxycholate diffusion extracellular to periplasm | taurochenodeoxycholate [extracellular] <=> taurochenodeoxycholate [periplasm] | several | - | - | -
Taurodeoxycholic acid diffusion extracellular to periplasm | Taurodeoxycholic acid [extracellular] <=> Taurodeoxycholic acid [periplasm] | several | - | - | -
Thiamin diffusion extracellular to periplasm | Thiamin [extracellular] <=> Thiamin [periplasm] | several | - | - | -
Thiamine Transport in via Proton Antiport, periplasmatic | H+ [cytoplasm] + Thiamin [periplasm] <=> H+ [periplasm] + Thiamin [cytoplasm] | several | - | - | -
Thymidine diffusion extracellular to periplasm | Thymidine [extracellular] <=> Thymidine [periplasm] | several | - | - | -
Thymidine Transport in via Proton Symport Reversible, periplasmatic | H+ [periplasm] + Thymidine [periplasm] <=> H+ [cytoplasm] + Thymidine [cytoplasm] | several | - | - | -
Urea diffusion extracellular to periplasm | Urea [extracellular] <=> Urea [periplasm] | several | - | - | -
Urea Transport via Facilitate Diffusion, periplasmatic | Urea [periplasm] <=> Urea [cytoplasm] | several | - | - | -
L-valine diffusion extracellular to periplasm | L-valine [extracellular] <=> L-valine [periplasm] | several | - | - | -
L-valine reversible transport via proton symport, periplasmatic | H+ [periplasm] + L-valine [periplasm] <=> H+ [cytoplasm] + L-valine [cytoplasm] | several | - | - | -